One subsystem of filtered-Reactions.tbl (DriesClose/Validation-PaRMMoSaHN), a genome-scale metabolic model of an organism or community that the file does not name: 39 reactions and 14 genes.

- 2-Phospho-D-glycerate ⇌ H2O + Phosphoenolpyruvate in the cytosol. 2-phospho-D-glycerate hydro-lyase (phosphoenolpyruvate-forming) (EC 4.2.1.11), encoded by BPNJPA_06610 or BPNJPA_13120.
- H+ + ADP + Phosphoenolpyruvate → Pyruvate + ATP in the cytosol. ATP:pyruvate 2-O-phosphotransferase (EC 2.7.1.40), encoded by BPNJPA_08920.
- Pyruvate + H2O + ATP → 3 H+ + Phosphate + AMP + Phosphoenolpyruvate in the cytosol. ATP:pyruvate,water phosphotransferase (EC 2.7.9.2), no gene assigned.
- H+ + Phosphoenolpyruvate + GDP → Pyruvate + GTP in the cytosol. GTP:pyruvate 2-O-phosphotransferase (EC 2.7.1.40), encoded by BPNJPA_08920.
- H+ + Phosphoenolpyruvate + CDP → Pyruvate + CTP in the cytosol. CTP:pyruvate 2-O-phosphotransferase (EC 2.7.1.40), encoded by BPNJPA_08920.
- CTP + D-fructose-6-phosphate → H+ + CDP + D-fructose-1,6-bisphosphate in the cytosol. CTP:D-fructose-6-phosphate 1-phosphotransferase (EC 2.7.1.11), encoded by BPNJPA_02180 or BPNJPA_02910.
- H2O + D-fructose-1,6-bisphosphate → Phosphate + D-fructose-6-phosphate in the cytosol. D-Fructose-1,6-bisphosphate 1-phosphohydrolase (EC 3.1.3.11), encoded by BPNJPA_10420.
- ATP + D-fructose-6-phosphate → H+ + ADP + D-fructose-1,6-bisphosphate in the cytosol. ATP:D-fructose-6-phosphate 1-phosphotransferase (EC 2.7.1.11), encoded by BPNJPA_02180 or BPNJPA_02910.
- D-fructose-1,6-bisphosphate ⇌ Glycerone-phosphate + Glyceraldehyde3-phosphate in the cytosol. D-fructose-1,6-bisphosphate D-glyceraldehyde-3-phosphate-lyase (glycerone-phosphate-forming) (EC 4.1.2.13, 4.1.2.7), encoded by BPNJPA_01230 or BPNJPA_12325.
- Glyceraldehyde3-phosphate ⇌ Glycerone-phosphate in the cytosol. D-glyceraldehyde-3-phosphate aldose-ketose-isomerase (EC 5.3.1.1), encoded by BPNJPA_06125.
- Sedoheptulose 1,7-bisphosphate ⇌ Glycerone-phosphate + D-Erythrose4-phosphate in the cytosol. Sedoheptulose 1,7-bisphosphate D-glyceraldehyde-3-phosphate-lyase (EC 4.1.2.13, 4.1.2.7), encoded by BPNJPA_01230 or BPNJPA_12325.
- D-fructose-1-phosphate ⇌ Glycerone-phosphate + D-Glyceraldehyde in the cytosol. D-Fructose 1-phosphate D-glyceraldehyde-3-phosphate-lyase (EC 4.1.2.13, 4.1.2.7), encoded by BPNJPA_01230 or BPNJPA_12325.
- 1,6-di-O-phosphonato-beta-D-fructofuranose ⇌ Glycerone-phosphate + Glyceraldehyde3-phosphate in the cytosol. beta-D-fructose-1,6-bisphosphate D-glyceraldehyde-3-phosphate-lyase (glycerone-phosphate-forming) (EC 4.1.2.13, 4.1.2.7), encoded by BPNJPA_01230 or BPNJPA_12325.
- Phosphate + NAD + Glyceraldehyde3-phosphate ⇌ H+ + NADH + 1,3-Bisphospho-D-glycerate in the cytosol. D-Glyceraldehyde-3-phosphate:NAD+ oxidoreductase(phosphorylating) (EC 1.2.1.12), encoded by BPNJPA_06115.
- ATP + 3-Phosphoglycerate ⇌ ADP + 1,3-Bisphospho-D-glycerate in the cytosol. ATP:3-phospho-D-glycerate 1-phosphotransferase (EC 2.7.2.3), encoded by BPNJPA_06120.
- UTP + D-fructose-6-phosphate → H+ + UDP + D-fructose-1,6-bisphosphate in the cytosol. UTP:D-fructose-6-phosphate 1-phosphotransferase (EC 2.7.1.11), encoded by BPNJPA_02180 or BPNJPA_02910.
- ITP + D-fructose-6-phosphate → H+ + IDP + D-fructose-1,6-bisphosphate in the cytosol. ITP:D-fructose-6-phosphate 1-phosphotransferase (EC 2.7.1.11), encoded by BPNJPA_02180 or BPNJPA_02910.
- H+ + Phosphoenolpyruvate + IDP → Pyruvate + ITP in the cytosol. ITP:pyruvate 2-O-phosphotransferase (EC 2.7.1.40), encoded by BPNJPA_08920.
- ITP + Sedoheptulose7-phosphate → H+ + IDP + Sedoheptulose 1,7-bisphosphate in the cytosol. ITP:Sedoheptulose 7-phosphate 1-phosphotransferase (EC 2.7.1.11), encoded by BPNJPA_02180 or BPNJPA_02910.
- ITP + D-Tagatose 6-phosphate → H+ + IDP + D-Tagatose 1,6-biphosphate in the cytosol. ITP:D-Tagatose 6-phosphate 1-phosphotransferase (EC 2.7.1.11), encoded by BPNJPA_02180 or BPNJPA_02910.
- ITP + 6-O-phosphonato-beta-D-fructofuranose → H+ + IDP + 1,6-di-O-phosphonato-beta-D-fructofuranose in the cytosol. ITP:D-fructose-6-phosphate 1-phosphotransferase (EC 2.7.1.11), encoded by BPNJPA_02180 or BPNJPA_02910.
- H2O + 1,6-di-O-phosphonato-beta-D-fructofuranose → Phosphate + 6-O-phosphonato-beta-D-fructofuranose in the cytosol. beta-D-Fructose 1,6-bisphosphate 1-phosphohydrolase (EC 3.1.3.11), encoded by BPNJPA_10420.
- CTP + 6-O-phosphonato-beta-D-fructofuranose → H+ + CDP + 1,6-di-O-phosphonato-beta-D-fructofuranose in the cytosol. CTP:D-fructose-6-phosphate 1-phosphotransferase (EC 2.7.1.11), encoded by BPNJPA_02180 or BPNJPA_02910.
- H2O + 1,6-di-O-phosphonato-beta-D-fructofuranose → Phosphate + D-fructose-6-phosphate in the cytosol. Fructose-bisphosphatase (EC 3.1.3.11), encoded by BPNJPA_10420.
- UTP + 6-O-phosphonato-beta-D-fructofuranose → H+ + UDP + 1,6-di-O-phosphonato-beta-D-fructofuranose in the cytosol. UTP:D-fructose-6-phosphate 1-phosphotransferase (EC 2.7.1.11), encoded by BPNJPA_02180 or BPNJPA_02910.
- ATP + 6-O-phosphonato-beta-D-fructofuranose → H+ + ADP + 1,6-di-O-phosphonato-beta-D-fructofuranose in the cytosol. ATP:D-fructose-6-phosphate 1-phosphotransferase (EC 2.7.1.11), encoded by BPNJPA_02180 or BPNJPA_02910.
- CTP + Sedoheptulose7-phosphate → H+ + CDP + Sedoheptulose 1,7-bisphosphate in the cytosol. CTP:Sedoheptulose 7-phosphate 1-phosphotransferase (EC 2.7.1.11), encoded by BPNJPA_02180 or BPNJPA_02910.
- CTP + D-Tagatose 6-phosphate → H+ + CDP + D-Tagatose 1,6-biphosphate in the cytosol. CTP:D-Tagatose 6-phosphate 1-phosphotransferase (EC 2.7.1.11), encoded by BPNJPA_02180 or BPNJPA_02910.
- H+ + UDP + Phosphoenolpyruvate → Pyruvate + UTP in the cytosol. UTP:pyruvate 2-O-phosphotransferase (EC 2.7.1.40), encoded by BPNJPA_08920.
- UTP + Sedoheptulose7-phosphate → H+ + UDP + Sedoheptulose 1,7-bisphosphate in the cytosol. UTP:Sedoheptulose 7-phosphate 1-phosphotransferase (EC 2.7.1.11), encoded by BPNJPA_02180 or BPNJPA_02910.
- UTP + D-Tagatose 6-phosphate → H+ + UDP + D-Tagatose 1,6-biphosphate in the cytosol. UTP:D-Tagatose 6-phosphate 1-phosphotransferase (EC 2.7.1.11), encoded by BPNJPA_02180 or BPNJPA_02910.
- H+ + Phosphoenolpyruvate + dADP → Pyruvate + dATP in the cytosol. dATP:pyruvate 2-O-phosphotransferase (EC 2.7.1.40), encoded by BPNJPA_08920.
- H+ + Phosphoenolpyruvate + dGDP → Pyruvate + dGTP in the cytosol. dGTP:pyruvate 2-O-phosphotransferase (EC 2.7.1.40), encoded by BPNJPA_08920.
- H+ + Phosphoenolpyruvate + NDP → Pyruvate + NTP in the cytosol. NTP:pyruvate O2-phosphotransferase (EC 2.7.1.40), encoded by BPNJPA_08920.
- H2O + DPG → 2 H+ + Phosphate + 3-Phosphoglycerate in the cytosol. 2,3-bisphospho-D-glycerate 2-phosphohydrolase (EC 5.4.2.11, 3.1.3.13), encoded by BPNJPA_10385.
- 2-Phospho-D-glycerate ⇌ 3-Phosphoglycerate in the cytosol. 2-Phospho-D-glycerate 2,3-phosphomutase (EC 5.4.2.12), encoded by BPNJPA_06155 or BPNJPA_10385.
- ATP + Sedoheptulose7-phosphate → H+ + ADP + Sedoheptulose 1,7-bisphosphate in the cytosol. ATP:Sedoheptulose 7-phosphate 1-phosphotransferase (EC 2.7.1.11), encoded by BPNJPA_02180 or BPNJPA_02910.
- ATP + D-Tagatose 6-phosphate → H+ + ADP + D-Tagatose 1,6-biphosphate in the cytosol. ATP:D-tagatose-6-phosphate 1-phosphotransferase (EC 2.7.1.11), encoded by BPNJPA_02180 or BPNJPA_02910 or BPNJPA_05900.
- 3-Phospho-D-erythronate ⇌ H2O + Phosphoenol-4-deoxy-3-tetrulosonate in the cytosol. 3-Phospho-D-erythronate hydro-lyase (EC 4.2.1.11), encoded by BPNJPA_06610 or BPNJPA_13120.

Subsystem: glycolysis II (from fructose 6-phosphate)